GCA_030296915.1 (dienerlab/2026_strain_course): methyl tert-butyl ether degradation
Organism: an organism or community that the file does not name
39 reactions and 2 genes.

1. Succinyl-CoA:acetyl-CoA C-acyltransferase, EC 2.3.1.16, 2.3.1.9
   CoA + 3-Oxoadipyl-CoA → Acetyl-CoA + Succinyl-CoA  (cytosol)
   Genes: AP028031_1_1643
   KEGG R00829; MetaNetX MNXR94967

2. Acetyl-CoA:acetyl-CoA C-acetyltransferase, EC 2.3.1.16, 2.3.1.9
   2 Acetyl-CoA ⇌ CoA + Acetoacetyl-CoA  (cytosol)
   Genes: AP028031_1_1643
   KEGG R00238; MetaNetX MNXR95194

3. (S)-3-Hydroxybutanoyl-CoA:NAD+ oxidoreductase, EC 1.1.1.35
   NAD + (S)-3-Hydroxybutyryl-CoA ⇌ H+ + NADH + Acetoacetyl-CoA  (cytosol)
   Genes: AP028031_1_1641
   KEGG R01975; MetaNetX MNXR100541

4. acetyl-CoA:propanoyl-CoA 2-C-acetyltransferase, EC 2.3.1.16, 2.3.1.9
   Acetyl-CoA + Propionyl-CoA ⇌ CoA + 2-Methylacetoacetyl-CoA  (cytosol)
   Genes: AP028031_1_1643
   KEGG R00927; MetaNetX MNXR95195

5. butanoyl-CoA:acetyl-CoA C-butanoyltransferase, EC 2.3.1.16, 2.3.1.9
   Acetyl-CoA + Butyryl-CoA ⇌ CoA + 3-Oxohexanoyl-CoA  (cytosol)
   Genes: AP028031_1_1643
   KEGG R01177; MetaNetX MNXR95196

6. (S)-Hydroxyhexanoyl-CoA:NAD+ oxidoreductase, EC 1.1.1.35
   NAD + (S)-Hydroxyhexanoyl-CoA ⇌ H+ + NADH + 3-Oxohexanoyl-CoA  (cytosol)
   Genes: AP028031_1_1641
   KEGG R04748; MetaNetX MNXR100543

7. Octanoyl-CoA:acetyl-CoA C-acyltransferase, EC 2.3.1.16, 2.3.1.9
   Acetyl-CoA + Octanoyl-CoA ⇌ CoA + 3-Oxodecanoyl-CoA  (cytosol)
   Genes: AP028031_1_1643
   KEGG R03778; MetaNetX MNXR95198

8. (S)-Hydroxydecanoyl-CoA:NAD+ oxidoreductase, EC 1.1.1.35
   NAD + (S)-Hydroxydecanoyl-CoA ⇌ H+ + NADH + 3-Oxodecanoyl-CoA  (cytosol)
   Genes: AP028031_1_1641
   KEGG R04743; MetaNetX MNXR100545

9. myristoyl-CoA:acetylCoA C-myristoyltransferase, EC 2.3.1.16, 2.3.1.9
   Acetyl-CoA + Myristoyl-CoA ⇌ CoA + 3-Oxopalmitoyl-CoA  (cytosol)
   Genes: AP028031_1_1643
   KEGG R03991; MetaNetX MNXR95203

10. (S)-3-Hydroxyhexadecanoyl-CoA:NAD+ oxidoreductase, EC 1.1.1.35
   NAD + (S)-3-Hydroxyhexadecanoyl-CoA ⇌ H+ + NADH + 3-Oxopalmitoyl-CoA  (cytosol)
   Genes: AP028031_1_1641
   KEGG R04737; MetaNetX MNXR100548

11. Decanoyl-CoA:acetyl-CoA C-acyltransferase, EC 2.3.1.16, 2.3.1.9
   Acetyl-CoA + Decanoyl-CoA ⇌ CoA + 3-Oxododecanoyl-CoA  (cytosol)
   Genes: AP028031_1_1643
   KEGG R04742; MetaNetX MNXR95200

12. (S)-3-Hydroxydodecanoyl-CoA:NAD+ oxidoreductase, EC 1.1.1.35
   NAD + (S)-3-Hydroxydodecanoyl-CoA ⇌ H+ + NADH + 3-Oxododecanoyl-CoA  (cytosol)
   Genes: AP028031_1_1641
   KEGG R04741; MetaNetX MNXR100546

13. Hexanoyl-CoA:acetyl-CoA C-acyltransferase, EC 2.3.1.16, 2.3.1.9
   Acetyl-CoA + Hexanoyl-CoA ⇌ CoA + 3-Oxooctanoyl-CoA  (cytosol)
   Genes: AP028031_1_1643
   KEGG R04747; MetaNetX MNXR109092

14. (S)-Hydroxyoctanoyl-CoA:NAD+ oxidoreductase, EC 1.1.1.35
   NAD + (S)-Hydroxyoctanoyl-CoA ⇌ H+ + NADH + 3-Oxooctanoyl-CoA  (cytosol)
   Genes: AP028031_1_1641
   KEGG R04745; MetaNetX MNXR100544

15. rxn03796, EC 2.3.1.16, 2.3.1.9
   CoA + Benzoyl acetyl-CoA ⇌ H+ + Acetyl-CoA + Benzoyl-CoA  (cytosol)
   Genes: AP028031_1_1643
   KEGG R05506; MetaNetX MNXR109642

16. Acyl-CoA:acetyl-CoA C-acyltransferase, EC 2.3.1.16, 2.3.1.9
   Acetyl-CoA + Acyl-CoA ⇌ CoA + 3-Oxoacyl-CoA  (cytosol)
   Genes: AP028031_1_1643
   KEGG R00391; MetaNetX MNXR100928

17. (3S)-3-Hydroxyacyl-CoA:NAD+ oxidoreductase, EC 1.1.1.35
   NAD + (S)-3-Hydroxyacyl-CoA ⇌ H+ + NADH + 3-Oxoacyl-CoA  (cytosol)
   Genes: AP028031_1_1641
   KEGG R01778; MetaNetX MNXR100551

18. Lauroyl-CoA:acetyl-CoA C-acyltransferase, EC 2.3.1.16, 2.3.1.9
   Acetyl-CoA + Lauroyl-CoA ⇌ CoA + 3-Oxotetradecanoyl-CoA  (cytosol)
   Genes: AP028031_1_1643
   KEGG R03858; MetaNetX MNXR95201

19. (S)-3-Hydroxytetradecanoyl-CoA:NAD+ oxidoreductase, EC 1.1.1.35
   H+ + NADH + 3-Oxotetradecanoyl-CoA → NAD + (S)-3-Hydroxytetradecanoyl-CoA  (cytosol)
   Genes: AP028031_1_1641
   KEGG R04739; MetaNetX MNXR100547

20. rxn07681, EC 2.3.1.16, 2.3.1.9
   Acetyl-CoA + OPC6-CoA ⇌ CoA + 3-Oxo-OPC8-CoA  (cytosol)
   Genes: AP028031_1_1643
   KEGG R07891; MetaNetX MNXR111474

21. rxn07680, EC 1.1.1.35
   NAD + 3-Hydroxy-OPC8-CoA ⇌ H+ + NADH + 3-Oxo-OPC8-CoA  (cytosol)
   Genes: AP028031_1_1641
   KEGG R07890; MetaNetX MNXR111473

22. rxn07685, EC 2.3.1.16, 2.3.1.9
   Acetyl-CoA + OPC4-CoA ⇌ CoA + 3-Oxo-OPC6-CoA  (cytosol)
   Genes: AP028031_1_1643
   KEGG R07895; MetaNetX MNXR111478

23. rxn07684, EC 1.1.1.35
   NAD + 3-Hydroxy-OPC6-CoA ⇌ H+ + NADH + 3-Oxo-OPC6-CoA  (cytosol)
   Genes: AP028031_1_1641
   KEGG R07894; MetaNetX MNXR111477

24. rxn07689, EC 2.3.1.16, 2.3.1.9
   Acetyl-CoA + (+)-7-Isojasmonic acid CoA ⇌ CoA + 3-Oxo-OPC4-CoA  (cytosol)
   Genes: AP028031_1_1643
   KEGG R07899; MetaNetX MNXR111482

25. rxn07688, EC 1.1.1.35
   NAD + 3-Hydroxy-OPC4-CoA ⇌ H+ + NADH + 3-Oxo-OPC4-CoA  (cytosol)
   Genes: AP028031_1_1641
   KEGG R07898; MetaNetX MNXR111481

26. rxn07727, EC 2.3.1.16, 2.3.1.9
   Acetyl-CoA + (4Z,7Z,10Z,13Z,16Z,19Z)-Docosahexaenoyl-CoA ⇌ CoA + (6Z,9Z,12Z,15Z,18Z,21Z)-3-Oxotetracosahexa-6,9,12,15,18,21-enoyl-CoA  (cytosol)
   Genes: AP028031_1_1643
   KEGG R07937; MetaNetX MNXR111520

27. rxn07743, EC 2.3.1.16, 2.3.1.9
   Acetyl-CoA + (4Z,7Z,10Z,13Z,16Z)-Docosapentaenoyl-CoA ⇌ CoA + (6Z,9Z,12Z,15Z,18Z)-3-Oxotetracosapenta-6,9,12,15,18-enoyl-CoA  (cytosol)
   Genes: AP028031_1_1643
   KEGG R07953; MetaNetX MNXR111536

28. 7-methyl-3-oxo-6-octenoyl-CoA:acetyl-CoA C-acyltransferase, EC 2.3.1.16, 2.3.1.9
   CoA + 7-Methyl-3-oxo-6-octenoyl-CoA ⇌ Acetyl-CoA + 5-Methylhex-4-enoyl-CoA  (cytosol)
   Genes: AP028031_1_1643
   KEGG R08091; MetaNetX MNXR111670

29. 3-methylcrotonyl-CoA:acetyl-CoA C-acyltransferase, EC 2.3.1.16, 2.3.1.9
   CoA + 5-Methyl-3-oxo-4-hexenoyl-CoA ⇌ H+ + Acetyl-CoA + Dimethylacryloyl-CoA  (cytosol)
   Genes: AP028031_1_1643
   KEGG R08095; MetaNetX MNXR111674

30. 3alpha,7alpha,24-trihydroxy-5beta-cholestanoyl-CoA:NAD+ oxidoreductase, EC 1.1.1.35
   NAD + 3alpha,7alpha,24-Trihydroxy-5beta-cholestanoyl-CoA ⇌ H+ + NADH + 3alpha,7alpha-Dihydroxy-5beta-24-oxocholestanoyl-CoA  (cytosol)
   Genes: AP028031_1_1641
   KEGG R04810; MetaNetX MNXR109134

31. acetyl-CoA C-acyltransferase, putative / 3-ketoacyl-CoA thiolase, putative, EC 2.3.1.16, 2.3.1.9
   CoA + 3alpha,7alpha-Dihydroxy-5beta-24-oxocholestanoyl-CoA → Propionyl-CoA + Chenodeoxyglycocholoyl-CoA  (cytosol)
   Genes: AP028031_1_1643

32. 3alpha,7alpha,12alpha,24-tetrahydroxy-5beta-cholestanoyl-CoA:NAD+ oxidoreductase, EC 1.1.1.35
   NAD + 3alpha,7alpha,12alpha,24-Tetrahydroxy-5beta-cholestanoyl-CoA ⇌ H+ + NADH + 3alpha,7alpha,12alpha-Trihydroxy-5beta-24-oxocholestanoyl-CoA  (cytosol)
   Genes: AP028031_1_1641
   KEGG R04812; MetaNetX MNXR109136

33. 3alpha,7alpha,12alpha,24-tetrahydroxy-5beta-cholestanoyl-CoA:NAD+ oxidoreductase, EC 1.1.1.35
   NAD + (24R,25R)-3alpha,7alpha,12alpha,24-Tetrahydroxy-5beta-cholestan-26- oyl-CoA ⇌ H+ + NADH + 3alpha,7alpha,12alpha-Trihydroxy-5beta-24-oxocholestanoyl-CoA  (cytosol)
   Genes: AP028031_1_1641

34. (3S)-3-Hydroxyacyl-CoA:NAD+ oxidoreductase, EC 1.1.1.35
   NAD + (Hydroxymethylphenyl)succinyl-CoA ⇌ H+ + NADH + Benzoylsuccinyl-CoA  (cytosol)
   Genes: AP028031_1_1641
   KEGG R05575; MetaNetX MNXR109693

35. (S)-3-hydroxyacyl-CoA:NAD+ oxidoreductase, EC 1.1.1.35
   H+ + NADH + 3-Oxoadipyl-CoA → NAD + (3S)-3-Hydroxyadipyl-CoA  (cytosol)
   Genes: AP028031_1_1641
   KEGG R06941; MetaNetX MNXR100555

36. 3-hydroxy-5-methylhex-4-enoyl-CoA:NAD+ oxidoreductase, EC 1.1.1.35
   NAD + 3-Hydroxy-5-methylhex-4-enoyl-CoA ⇌ H+ + NADH + 5-Methyl-3-oxo-4-hexenoyl-CoA  (cytosol)
   Genes: AP028031_1_1641
   KEGG R08094; MetaNetX MNXR111673

37. 3-hydroxyacyl-CoA dehydrogenase (3-oxooctadecanoyl-CoA), EC 1.1.1.35
   NAD + (S)-3-Hydroxyoctadecanoyl-CoA → H+ + NADH + 3-Oxostearoyl-CoA  (cytosol)
   Genes: AP028031_1_1641

38. 3-ketoacyl-CoA thiolase, EC 2.3.1.16, 2.3.1.9
   CoA + 3-Oxostearoyl-CoA → H+ + Acetyl-CoA + Palmitoyl-CoA  (cytosol)
   Genes: AP028031_1_1643

39. 3-Hydroxy-2-methylpropanoate:NAD+ oxidoreductase, EC 1.1.1.35
   NAD + (2R)-3-hydroxy-2-methylpropanoate ⇌ H+ + NADH + (2S)-2-methyl-3-oxopropanoate  (cytosol)
   Genes: AP028031_1_1641

Genes: AP028031_1_1643, AP028031_1_1641